Complex Alcohol Metabolism in an organism or community that the file does not name
Subsystem of iCBI665 (TrinhLab/ctherm-gem), a genome-scale metabolic model of an organism or community that the file does not name. It holds 5 reactions and 2 genes.
The model file names no subsystems; reactions are grouped by the subsystem or pathway that their identifiers have in BiGG, VMH, KEGG or MetaCyc, so a group may be only a fragment of its pathway.

1. aldehyde dehydrogenase isobutyl alcohol NAD, EC 1.1.1.1
   2 methylpropanal + H plus + NADH → Isobutyl alcohol + NAD  (cytosol_0)
   Genes: CLO1313_RS09095_CDS_1

2. aldehyde dehydrogenase isobutyl alcohol NADP, EC 1.1.1, 1.1.1.1, 1.1.1.21
   2 methylpropanal + H plus + NADPH → Isobutyl alcohol + NADP  (cytosol_0)
   Genes: CLO1313_RS09095_CDS_1

3. 3S 3 Methyl 2 oxopentanoate carboxy lyase, EC 4.1.1.72
   3MOP + H plus → 2 Methylbutanal + CO2  (cytosol_0)
   Genes: Unknown

4. aldehyde dehydrogenase 2 methylbutanol NAD, EC 1.1.1.1, 1.1.1.2
   2 Methylbutanal + H plus + NADH → 2 methyl 1 butanol + NAD  (cytosol_0)
   Genes: CLO1313_RS09095_CDS_1

5. RXN 7692c, EC 4.1.1.1
   4MOP + H plus → 3 Methylbutanal + CO2  (cytosol_0)
   Genes: Unknown